D-galactose detoxification in an organism or community that the file does not name
Subsystem of output_pathwaytools_HS (PaulineGHG/aucomana), a genome-scale metabolic model of an organism or community that the file does not name. It holds 3 reactions and 3 genes.

1. galactokinase (GALACTOKIN-RXN)
   α-D-galactopyranose + ATP <-> H+ + α-D-galactose 1-phosphate + ADP  (cytosol)
   Genes: CP000802_1_0808

2. galactose-1-phosphate uridylyltransferase (UTPHEXPURIDYLYLTRANS-RXN)
   H+ + UTP + α-D-galactose 1-phosphate <-> UDP-α-D-galactose + diphosphate  (cytosol)
   Genes: CP000802_1_0809

3. UDP-glucose 4-epimerase (UDPGLUCEPIM-RXN)
   UDP-α-D-glucose <-> UDP-α-D-galactose  (cytosol)
   Genes: CP000802_1_0810